# Pentose phosphate pathway - Burkholderia thailandensis 2003015869
KEGG pathway btha00030
Organism: Burkholderia thailandensis 2003015869 (Prokaryotes > Bacteria > Betaproteobacteria > Burkholderia)
Projected from a reference pathway through KEGG orthologs, so not all of it need apply to this organism.
Class: Metabolism > Carbohydrate metabolism

Pentose phosphate pathway (Pentose phosphate cycle) (module M00004, complete in this genome)
1. beta-D-Glucose 6-phosphate => D-Glucono-1,5-lactone 6-phosphate. beta-D-Glucose 6-phosphate + NADP+ <=> D-Glucono-1,5-lactone 6-phosphate + NADPH + H+ (R02736, EC 1.1.1.363, 1.1.1.49). Catalysed by glucose-6-phosphate 1-dehydrogenase: DR62_315. Alternatively: beta-D-Glucose 6-phosphate + NAD+ <=> D-Glucono-1,5-lactone 6-phosphate + NADH + H+ (R10907, EC 1.1.1.363). Catalysed by glucose-6-phosphate 1-dehydrogenase: DR62_315.
2. D-Glucono-1,5-lactone 6-phosphate => 6-Phospho-D-gluconate. D-Glucono-1,5-lactone 6-phosphate + H2O <=> 6-Phospho-D-gluconate (R02035, EC 3.1.1.31). Catalysed by 6-phosphogluconolactonase: DR62_317; 6-phosphogluconolactonase: DR62_2198.
3. 6-Phospho-D-gluconate => D-Ribulose 5-phosphate. 6-Phospho-D-gluconate + NADP+ <=> D-Ribulose 5-phosphate + CO2 + NADPH + H+ (R01528, EC 1.1.1.44). Catalysed by 6-phosphogluconate dehydrogenase: DR62_5588. Alternatively: 6-Phospho-D-gluconate + NAD+ <=> D-Ribulose 5-phosphate + CO2 + NADH + H+ (R10221, EC 1.1.1.343). Catalysed by 6-phosphogluconate dehydrogenase: DR62_5588.
4. D-Ribulose 5-phosphate <=> D-Xylulose 5-phosphate (R01529, EC 5.1.3.1). Catalysed by ribulose-phosphate 3-epimerase: DR62_776.
5. From the product of step 3: D-Ribulose 5-phosphate <=> D-Ribose 5-phosphate. D-Ribose 5-phosphate <=> D-Ribulose 5-phosphate (R01056, EC 5.3.1.6). Catalysed by ribose 5-phosphate isomerase A: DR62_2723.
6. D-Ribose 5-phosphate + D-Xylulose 5-phosphate <=> Sedoheptulose 7-phosphate + D-Glyceraldehyde 3-phosphate. Sedoheptulose 7-phosphate + D-Glyceraldehyde 3-phosphate <=> D-Ribose 5-phosphate + D-Xylulose 5-phosphate (R01641, EC 2.2.1.1). Catalysed by transketolase: DR62_3266, DR62_3267, DR62_669.
7. Sedoheptulose 7-phosphate + D-Glyceraldehyde 3-phosphate <=> D-Erythrose 4-phosphate + D-Fructose 6-phosphate (R08575, EC 2.2.1.2). Catalysed by transaldolase: DR62_2185.
8. D-Erythrose 4-phosphate + D-Xylulose 5-phosphate <=> D-Fructose 6-phosphate + D-Glyceraldehyde 3-phosphate. D-Fructose 6-phosphate + D-Glyceraldehyde 3-phosphate <=> D-Erythrose 4-phosphate + D-Xylulose 5-phosphate (R01067, EC 2.2.1.1). Catalysed by transketolase: DR62_3266, DR62_3267, DR62_669.
9. D-Fructose 6-phosphate <=> alpha-D-Glucose 6-phosphate. alpha-D-Glucose 6-phosphate <=> D-Fructose 6-phosphate (R13199, EC 5.3.1.9). Catalysed by glucose-6-phosphate isomerase: DR62_3101.
10. alpha-D-Glucose 6-phosphate <=> beta-D-Glucose 6-phosphate (R02739, EC 5.3.1.9). Catalysed by glucose-6-phosphate isomerase: DR62_3101.

Entner-Doudoroff pathway, glucose-6P => glyceraldehyde-3P + pyruvate (module M00008, complete in this genome)
1. beta-D-Glucose 6-phosphate => D-Glucono-1,5-lactone 6-phosphate. Reaction R02736 (DR62_315), as in step 1 of module M00004.
2. D-Glucono-1,5-lactone 6-phosphate => 6-Phospho-D-gluconate. Reaction R02035 (DR62_317, DR62_2198), as in step 2 of module M00004.
3. 6-Phospho-D-gluconate => 2-Dehydro-3-deoxy-6-phospho-D-gluconate. 6-Phospho-D-gluconate <=> 2-Dehydro-3-deoxy-6-phospho-D-gluconate + H2O (R02036, EC 4.2.1.12). Catalysed by phosphogluconate dehydratase: DR62_648.
4. 2-Dehydro-3-deoxy-6-phospho-D-gluconate <=> D-Glyceraldehyde 3-phosphate + Pyruvate (R05605, EC 4.1.2.14). Catalysed by 2-dehydro-3-deoxyphosphogluconate aldolase / (4S)-4-hydroxy-2-oxoglutarate aldolase: DR62_647.

Formaldehyde assimilation, ribulose monophosphate pathway (module M00345, partly present)
1. D-Ribulose 5-phosphate + Formaldehyde <=> D-arabino-Hex-3-ulose 6-phosphate. Reaction R05338. No gene is listed for this step.
2. D-arabino-Hex-3-ulose 6-phosphate <=> D-Fructose 6-phosphate. Reaction R05339. No gene is listed for this step.
3. D-Fructose 6-phosphate => D-Fructose 1,6-bisphosphate. ATP + D-Fructose 6-phosphate <=> ADP + D-Fructose 1,6-bisphosphate (R00756, EC 2.7.1.11). Catalysed by 6-phosphofructokinase 2: DR62_5328.
4. D-Fructose 1,6-bisphosphate <=> D-Glyceraldehyde 3-phosphate. D-Fructose 1,6-bisphosphate <=> Glycerone phosphate + D-Glyceraldehyde 3-phosphate (R01068, EC 4.1.2.13). Catalysed by fructose-bisphosphate aldolase, class II: DR62_1860.

Further reactions
- D-Ribose 5-phosphate <=> 5-Phospho-alpha-D-ribose 1-diphosphate. ATP + D-Ribose 5-phosphate <=> AMP + 5-Phospho-alpha-D-ribose 1-diphosphate (R01049, EC 2.7.6.1). Catalysed by ribose-phosphate pyrophosphokinase: DR62_1668, DR62_3454.
- 2-Dehydro-3-deoxy-D-gluconate => 2-Dehydro-3-deoxy-6-phospho-D-gluconate. ATP + 2-Dehydro-3-deoxy-D-gluconate <=> ADP + 2-Dehydro-3-deoxy-6-phospho-D-gluconate (R01541, EC 2.7.1.45). Catalysed by 2-dehydro-3-deoxygluconokinase: DR62_2940, DR62_2976.
- D-Fructose 1,6-bisphosphate => D-Fructose 6-phosphate. D-Fructose 1,6-bisphosphate + H2O <=> D-Fructose 6-phosphate + Orthophosphate (R00762, EC 3.1.3.11). Catalysed by fructose-1,6-bisphosphatase I: DR62_246.
- alpha-D-Glucose 6-phosphate <=> beta-D-Fructose 6-phosphate (R02740, EC 5.3.1.9). Catalysed by glucose-6-phosphate isomerase: DR62_3101.
- D-Gluconic acid => 6-Phospho-D-gluconate. ATP + D-Gluconic acid <=> ADP + 6-Phospho-D-gluconate (R01737, EC 2.7.1.12). Catalysed by gluconokinase: DR62_645.
- D-Gluconic acid <=> 2-Keto-D-gluconic acid. D-Gluconic acid + NADP+ <=> 2-Keto-D-gluconic acid + NADPH + H+ (R01739, EC 1.1.1.215). Catalysed by glyoxylate/hydroxypyruvate/2-ketogluconate reductase: DR62_152, DR62_2938.
- D-Glucose => D-Glucono-1,5-lactone. D-Glucose + Quinone <=> D-Glucono-1,5-lactone + Hydroquinone (R00305, EC 1.1.5.9). Catalysed by glucose dehydrogenase: DR62_3580.
- D-Ribose <=> D-Ribose 5-phosphate. ATP + D-Ribose <=> ADP + D-Ribose 5-phosphate (R01051, EC 2.7.1.15). Catalysed by ribokinase: DR62_2766.
- alpha-D-Ribose 1-phosphate <=> D-Ribose 5-phosphate (R01057, EC 5.4.2.2). Catalysed by phosphomannomutase / phosphoglucomutase: DR62_392.
- 2-Deoxy-D-ribose 5-phosphate <=> D-Glyceraldehyde 3-phosphate. 2-Deoxy-D-ribose 5-phosphate <=> D-Glyceraldehyde 3-phosphate + Acetaldehyde (R01066, EC 4.1.2.4). Catalysed by deoxyribose-phosphate aldolase: DR62_5323.
- Deoxyribose <=> 2-Deoxy-D-ribose 5-phosphate. 2-Deoxy-D-ribose 5-phosphate + ADP <=> Deoxyribose + ATP (R02750, EC 2.7.1.15, 2.7.1.229). Catalysed by ribokinase: DR62_2766; deoxyribokinase: DR62_4002.

Modules complete in this genome
- Pentose phosphate pathway (Pentose phosphate cycle) (M00004)
- PRPP biosynthesis, ribose-5P => PRPP (M00005)
- Pentose phosphate pathway, oxidative phase, glucose-6P => ribulose-5P (M00006)
- Pentose phosphate pathway, non-oxidative phase, fructose-6P => ribose-5P (M00007)
- Entner-Doudoroff pathway, glucose-6P => glyceraldehyde-3P + pyruvate (M00008)
